# Phosphonate and phosphinate metabolism - Thalassospira sp. A40-3
KEGG pathway thai00440
Organism: Thalassospira sp. A40-3 (Prokaryotes > Bacteria > Alphaproteobacteria > Thalassospira)
Derived from the reference map by orthology, which does not show that the pathway is active here.
Only part of this genome's gene assignments is listed here.
Class: Metabolism > Metabolism of other amino acids

Natural products containing carbon-phosphorous bonds, so-called C-P compounds, are derivatives of phosphonate and phosphinate with substitution of alkyl group for hydrogen of phosphorus-hydrogen bonds. C-P compounds have been found in many organisms, but only protists and bacteria, mostly Actinobacteria, have biosynthetic capacity. A common reaction in the biosynthetic pathway is C-P bond forming reaction from phosphoenolpyruvate (PEP) to phosphonopyruvate (PnPy) catalyzed by PEP phosphomutase. 2-Aminoethylphosphonate (AEP) is the most abundant C-P compound in the natural world. AEP derivatives include phosphonoprotein, phosphonoglycan, and phosphonolipid. Other known C-P compounds are bioactive substances used in medicine (antibiotics) and agriculture (herbicide) such as fosfomycin, FR-33289, rhizocticin, and bialaphos.

Reactions
Methylphosphonate => alpha-D-Ribose 1-methylphosphonate 5-triphosphate. ATP + Methylphosphonate <=> alpha-D-Ribose 1-methylphosphonate 5-triphosphate + Adenine (R10185, EC 2.7.8.37). Catalysed by alpha-D-ribose 1-methylphosphonate 5-triphosphate synthase subunit PhnL: phnL (IT893_00985); alpha-D-ribose 1-methylphosphonate 5-triphosphate synthase subunit PhnI: IT893_01000; alpha-D-ribose 1-methylphosphonate 5-triphosphate synthase subunit PhnH: phnH (IT893_01005); alpha-D-ribose 1-methylphosphonate 5-triphosphate synthase subunit PhnG: phnG (IT893_01010).
alpha-D-Ribose 1-methylphosphonate 5-triphosphate => alpha-D-Ribose 1-methylphosphonate 5-phosphate. alpha-D-Ribose 1-methylphosphonate 5-triphosphate + H2O <=> alpha-D-Ribose 1-methylphosphonate 5-phosphate + Diphosphate (R10186, EC 3.6.1.63). Catalysed by alpha-D-ribose 1-methylphosphonate 5-triphosphate diphosphatase: IT893_00980.
alpha-D-Ribose 1-methylphosphonate 5-phosphate => Methane + alpha-D-Ribose 1,2-cyclic phosphate 5-phosphate. alpha-D-Ribose 1-methylphosphonate 5-phosphate + S-Adenosyl-L-methionine + Reduced acceptor <=> alpha-D-Ribose 1,2-cyclic phosphate 5-phosphate + Methane + L-Methionine + 5'-Deoxyadenosine + Acceptor (R10204, EC 4.7.1.1). Catalysed by alpha-D-ribose 1-methylphosphonate 5-phosphate C-P lyase: IT893_00995.
alpha-D-Ribose 1,2-cyclic phosphate 5-phosphate => D-Ribose 1,5-bisphosphate. alpha-D-Ribose 1,2-cyclic phosphate 5-phosphate + H2O <=> D-Ribose 1,5-bisphosphate (R10205, EC 3.1.4.55). Catalysed by phosphoribosyl 1,2-cyclic phosphate phosphodiesterase: IT893_08795.
